# Glycine, serine and threonine metabolism - Buchnera aphidicola BCc
KEGG pathway bcc00260
Organism: Buchnera aphidicola BCc (Prokaryotes > Bacteria > Enterobacteria > Buchnera)
Projected from a reference pathway through KEGG orthologs, so not all of it need apply to this organism.
Class: Metabolism > Amino acid metabolism

Threonine biosynthesis, aspartate => homoserine => threonine (module M00018, complete in this genome)
1. L-Aspartate => 4-Phospho-L-aspartate. ATP + L-Aspartate <=> ADP + 4-Phospho-L-aspartate (R00480, EC 2.7.2.4). Catalysed by bifunctional aspartokinase / homoserine dehydrogenase 1: thrA (BCc_127).
2. 4-Phospho-L-aspartate => L-Aspartate 4-semialdehyde. L-Aspartate 4-semialdehyde + Orthophosphate + NADP+ <=> 4-Phospho-L-aspartate + NADPH + H+ (R02291, EC 1.2.1.11). Catalysed by aspartate-semialdehyde dehydrogenase: asd (BCc_277).
3. L-Aspartate 4-semialdehyde <=> L-Homoserine. L-Homoserine + NAD+ <=> L-Aspartate 4-semialdehyde + NADH + H+ (R01773, EC 1.1.1.3). Catalysed by bifunctional aspartokinase / homoserine dehydrogenase 1: thrA. Alternatively: L-Homoserine + NADP+ <=> L-Aspartate 4-semialdehyde + NADPH + H+ (R01775, EC 1.1.1.3). Catalysed by bifunctional aspartokinase / homoserine dehydrogenase 1: thrA.
4. L-Homoserine => O-Phospho-L-homoserine. ATP + L-Homoserine <=> ADP + O-Phospho-L-homoserine (R01771, EC 2.7.1.39). Catalysed by homoserine kinase: thrB (BCc_126).
5. O-Phospho-L-homoserine => L-Threonine. O-Phospho-L-homoserine + H2O <=> L-Threonine + Orthophosphate (R01466, EC 4.2.3.1). Catalysed by threonine synthase: thrC (BCc_125).

Further reactions
  Glycine <=> L-Serine. 5,10-Methylenetetrahydrofolate + Glycine + H2O <=> Tetrahydrofolate + L-Serine (R00945, EC 2.1.2.1). Catalysed by glycine hydroxymethyltransferase: glyA (BCc_178).
  3-Phosphonooxypyruvate <=> O-Phospho-L-serine. O-Phospho-L-serine + 2-Oxoglutarate <=> 3-Phosphonooxypyruvate + L-Glutamate (R04173, EC 2.6.1.52). Catalysed by phosphoserine aminotransferase: serC (BCc_192).
  Dihydrolipoylprotein => Lipoylprotein. Dihydrolipoylprotein + NAD+ <=> Lipoylprotein + NADH + H+ (R03815, EC 1.8.1.4). Catalysed by dihydrolipoyl dehydrogenase: lpdA (BCc_133).
  2-Phospho-D-glycerate <=> 3-Phospho-D-glycerate (R01518, EC 5.4.2.11). Catalysed by 2,3-bisphosphoglycerate-dependent phosphoglycerate mutase: gpmA (BCc_186).

Modules complete in this genome
  Threonine biosynthesis, aspartate => homoserine => threonine (M00018)
